One subsystem of Vibrio_cholerae_O395_SEED_model (yw595/SEED), a genome-scale metabolic model of Vibrio cholerae O395: 8 reactions and 9 genes.

1. Chorismate hydroxymutase, EC 5.4.4.2
   Chorismate <-> Isochorismate  (cytosol)
   Genes: (peg.1126) or (peg.2217)

2. 2-succinyl-5-enolpyruvyl-6-hydroxy-3-cyclohexene-1-carboxylate, EC 2.2.1.9
   2-Oxoglutarate + H+ + Isochorismate -> CO2 + 2-Succinyl-5-enolpyruvyl-6-hydroxy-3-cyclohexene-1-carboxylate  (cytosol)
   Genes: peg.2216

3. 2-succinyl-6-hydroxy-2,4-cyclohexadiene-1-carboxylate synthase, EC 4.2.99.20
   2-Succinyl-5-enolpyruvyl-6-hydroxy-3-cyclohexene-1-carboxylate -> Pyruvate + SHCHC  (cytosol)
   Genes: peg.2215

4. O-succinylbenzoate-CoA synthase, EC 4.2.1.-
   SHCHC -> H2O + Succinylbenzoate  (cytosol)
   Genes: peg.2213

5. O-Succinylbenzoate:CoA ligase (AMP-forming), EC 6.2.1.26
   ATP + CoA + H+ + Succinylbenzoate -> PPi + AMP + Succinylbenzoyl-CoA  (cytosol)
   Genes: peg.2212

6. rxn05024, EC 4.1.3.36
   H+ + Succinylbenzoyl-CoA -> H2O + 1,4-Dihydroxy-2-naphthoyl-CoA  (cytosol)
   Genes: peg.2214

7. rxn04673, EC 2.5.1.-
   1-4-Dihydroxy-2-naphthoate + Phytyl diphosphate -> CO2 + PPi + H+ + Demethylphylloquinone  (cytosol)
   Genes: peg.2824

8. rxn04674, EC 2.1.1.-
   S-Adenosyl-L-methionine + Demethylphylloquinone -> S-Adenosyl-homocysteine + H+ + Vitamin K1  (cytosol)
   Genes: peg.2974

Genes: peg.1126, peg.2217, peg.2974, peg.2213, peg.2216, peg.2215, peg.2214, peg.2824, peg.2212

Subsystem: Menaquinone and Phylloquinone Biosynthesis